AGORA2 Bacillus cereus MC118: Glycine, serine, alanine, and threonine metabolism
Organism: Bacillus cereus MC118
24 reactions and 39 genes.

- L-aspartate + ATP -> 4-Phospho-L-aspartate + ADP in the cytosol. aspartate kinase, irreversible, encoded by 1053218.3.2123.peg or 1053218.3.415.peg.
- L-Aspartate 4-semialdehyde + NADP+ + phosphate <-> 4-Phospho-L-aspartate + H+ + NADPH in the cytosol. aspartate-semialdehyde dehydrogenase (EC 1.2.1.11), encoded by 1053218.3.1598_2.peg or 1053218.3.414_2.peg.
- Choline + NAD+ -> betaine aldehyde + H+ + NADH in the cytosol. choline dehydrogenase (EC 1.1.1.-, 1.1.1.1), encoded by II1_RS15335 or II1_RS19140 or II1_RS00985 or WP_002161002.1 or WP_002159032.1 or WP_002161597.1 or WP_002158029.1.
- betaine aldehyde + H2O + NAD+ -> glycine betaine + 2 H+ + NADH in the cytosol. betaine-aldehyde dehydrogenase (EC 1.2.1.8), encoded by II1_RS08000.
- betaine aldehyde + H2O + NADP+ -> glycine betaine + 2 H+ + NADPH in the cytosol. betaine-aldehyde dehydrogenase (EC 1.2.1.8), encoded by II1_RS08000.
- Hydrogen sulfide + L-serine -> L-cysteine + H2O in the cytosol. L-Serine hydro-lyase (adding homocysteine), encoded by II1_RS00995.
- O2 + D-proline -> 1-pyrroline-2-carboxylate + Hydrogen peroxide + H+ in the cytosol. pro-D[c]:oxygen oxidoreductase (deaminating) (EC 1.4.3.3), encoded by II1_RS17560.
- L-serine + 5,6,7,8-Tetrahydrofolate <-> Glycine + H2O + 5,10-Methylenetetrahydrofolate in the cytosol. Glycine Hydroxymethyltransferase, Reversible (EC 2.1.2.1), encoded by 1053218.3.2036.peg.
- Glycine + H+ + Lipoylprotein -> S-Aminomethyldihydrolipoylprotein + CO2 in the cytosol. glycine-cleavage complex (EC 1.4.4.2), encoded by II1_RS00280 or II1_RS00285.
- S-Aminomethyldihydrolipoylprotein + 5,6,7,8-Tetrahydrofolate -> Dihydrolipolprotein + 5,10-Methylenetetrahydrofolate + Ammonium in the cytosol. glycine cleavage complex (EC 2.1.2.10), encoded by (II1_RS13540 and II1_RS00290) or (WP_002159498.1 or II1_RS20150).
- Dihydrolipolprotein + NAD+ -> H+ + Lipoylprotein + NADH in the cytosol. glycine-cleavage complex (EC 1.8.1.4), encoded by (II1_RS13540 and unknown gene) or (II1_RS13540 and II1_RS00285 and II1_RS00280).
- Acetyl-CoA + Glycine -> L-2-amino-3-oxobutanoic acid + CoA in the cytosol. glycine C-acetyltransferase irreversible, encoded by 1053218.3.952_4.peg.
- H+ + 3-hydroxypyruvate + NADH <-> D-glycerate + NAD+ in the cytosol. glycerate dehydrogenase (EC 1.1.1.29), encoded by (II1_RS11895 or II1_RS16195) or (II1_RS11895 or II1_RS16195) or (II1_RS11895 or II1_RS16195).
- H+ + 3-hydroxypyruvate + NADPH <-> D-glycerate + NADP+ in the cytosol. Glycerate dehydrogenase (NADP) (EC 1.1.1.79, 1.1.1.81), encoded by (II1_RS16195 or II1_RS11895) or (II1_RS11895 or II1_RS16195).
- L-homoserine + NAD+ <-> L-Aspartate 4-semialdehyde + H+ + NADH in the cytosol. homoserine dehydrogenase (NADH) (EC 1.1.1.3), encoded by 1053218.3.2252.peg or 1053218.3.2686.peg or 1053218.3.4411.peg.
- L-homoserine + NADP+ <-> L-Aspartate 4-semialdehyde + H+ + NADPH in the cytosol. homoserine dehydrogenase (NADPH) (EC 1.1.1.3), encoded by 1053218.3.2252.peg or 1053218.3.2686.peg or 1053218.3.4411.peg.
- ATP + L-homoserine -> ADP + H+ + O-phosphonato-L-homoserine(2-) in the cytosol. homoserine kinase (EC 2.7.1.39), encoded by 1053218.3.4409_6.peg.
- H2O + O-phosphonato-L-homoserine(2-) -> phosphate + L-threonine in the cytosol. Threonine Synthase (EC 4.2.3.1), encoded by 1053218.3.4410.peg.
- NAD+ + L-threonine -> L-2-amino-3-oxobutanoic acid + H+ + NADH in the cytosol. L-threonine dehydrogenase (EC 1.1.1.103), encoded by 1053218.3.951.peg.
- L-threonine -> 2-Oxobutanoate + Ammonium in the cytosol. L-Threonine Deaminase (EC 4.3.1.19), encoded by 1053218.3.2092_3.peg or 1053218.3.5537_2.peg or 1053218.3.5679_2.peg.
- 3-Phospho-D-glycerate + NAD+ <-> 3-phosphonatooxypyruvate(3-) + H+ + NADH in the cytosol. 3-Phospho-D-glycerateNAD+ 2-oxidoreductase (EC 1.1.1.95), encoded by 1053218.3.4436.peg.
- 3-phosphonatooxypyruvate(3-) + L-glutamate -> 2-Oxoglutarate + O-Phospho-L-serine in the cytosol. Phosphoserine Transaminase (EC 2.6.1.52), encoded by 1053218.3.4435_2.peg.
- H2O + O2 + Sarcosine -> formaldehyde + Glycine + Hydrogen peroxide in the cytosol. sarcosine oxidase (EC 1.5.3.1), encoded by (II1_RS17575 or II1_RS17580) and unknown gene.
- D-serine -> Ammonium + Pyruvate in the cytosol. d_Serine deaminase (EC 4.3.1.18), encoded by II1_RS06825 or WP_002158419.1.